Lactobacillus gasseri ATCC 33323 (Tjmoutinho/Lactobacillus): Terpenoid backbone biosynthesis
Organism: Lactobacillus gasseri ATCC 33323 = JCM 1131
9 reactions and 8 genes.
The model file names no subsystems; reactions are grouped by the subsystem or pathway that their identifiers have in BiGG, VMH, KEGG or MetaCyc, so a group may be only a fragment of its pathway.

1. ATP:(R)-mevalonate 5-phosphotransferase (rxn01607_c), EC 2.7.1.36
   ATP + Mevalonic acid ⇌ ADP + H+ + 5-phosphomevalonate  (cytosol)
   Genes: 324831_._13_._peg_._1021 or 324831_._13_._peg_._15

2. ATP:(R)-5-phosphomevalonate phosphotransferase (rxn02322_c), EC 2.7.4.2
   ATP + H+ + 5-phosphomevalonate ⇌ ADP + 5-diphosphomevalonate  (cytosol)
   Genes: 324831_._13_._peg_._1023

3. ATP:(R)-5-diphosphomevalonate carboxy-lyase (adding ATP; isopentenyl-diphosphate-forming) (rxn00829_c), EC 4.1.1.33
   ATP + 5-diphosphomevalonate → ADP + Phosphate + CO2 + Isopentenyldiphosphate  (cytosol)
   Genes: 324831_._13_._peg_._1022

4. Isopentenyl-diphosphate delta3-delta2-isomerase (rxn00830_c), EC 5.3.3.2
   Isopentenyldiphosphate ⇌ DMAPP  (cytosol)
   Genes: 324831_._13_._peg_._1024

5. Dimethylallyl-diphosphate:isopentenyl-diphosphate (rxn01213_c), EC 2.5.1.1
   Isopentenyldiphosphate + DMAPP → PPi + H+ + Geranyldiphosphate  (cytosol)
   Genes: 324831_._13_._peg_._736

6. Geranyl-diphosphate:isopentenyl-diphosphate geranyltrans-transferase (rxn01466_c), EC 2.5.1.10
   Isopentenyldiphosphate + Geranyldiphosphate → PPi + H+ + Farnesyldiphosphate  (cytosol)
   Genes: 324831_._13_._peg_._736 or 324831_._13_._peg_._736

7. Undecaprenyl diphosphate synthase (rxn09345_c), EC 2.5.1.31
   8 Isopentenyldiphosphate + Farnesyldiphosphate ⇌ 8 PPi + 8 H+ + Bactoprenyl diphosphate  (cytosol)
   Genes: 324831_._13_._peg_._787

8. (2E,6E)-farnesyl-diphosphate:isopentenyl-diphosphate farnesyltranstransferase (adding 3 isopentenyl units) (rxn13477_c), EC 2.5.1.83
   3 Isopentenyldiphosphate + Farnesyldiphosphate → 3 PPi + 3 H+ + all-trans-Hexaprenyl diphosphate  (cytosol)

9. (R)-Mevalonate:NAD+ oxidoreductase (CoA-acetylating) (rxn01500_c), EC 1.1.1.88
   2 NAD + CoA + Mevalonic acid ⇌ 2 NADH + 2 H+ + HMG-CoA  (cytosol)
   Genes: 324831_._13_._peg_._1362